PlantCoreMetabolism v1.3.0 (Toepfer-Lab/Metabolic_Plasticity_C4): chlorophyllcycle
Organism: an organism or community that the file does not name
7 reactions.

reaction | equation | compartment | EC | gene rule | PMID
RXN-7676:Chlorophyllide-a oxygenase | H+ + OXYGEN-MOLECULE + CHLOROPHYLLIDE-A + NADPH -> NADP + H2O + CPD-7015 | plastid | 1.13.12.14 | - | -
RXN-7677:Chlorophyllide-a oxygenase | H+ + OXYGEN-MOLECULE + NADPH + CPD-7015 -> NADP + 2 H2O + CPD-7014 | plastid | 1.13.12.14 | - | -
RXN-7674:NIL | CPD-7014 + PHYTYL-PYROPHOSPHATE -> 0.65 H+ + CHLOROPHYLL-B + PPi | plastid | 2.5.1.- | - | -
RXN-7678:NIL | CHLOROPHYLL-B + H+ + NADH -> NAD + CPD-7016 | plastid | 1.1.1.294 | - | -
RXN-7679:NIL | CPD-7016 + 2 H+ + 2 Reduced_ferredoxins -> 2 Oxidized_ferredoxins + H2O + CHLOROPHYLL-A | plastid | 1.17.7.- | - | -
RXN1F-66:NIL | CHLOROPHYLLIDE-A + PHYTYL-PYROPHOSPHATE <-> 0.65 H+ + CHLOROPHYLL-A + PPi | plastid | 2.5.1.62 | - | -
RXN-7678:NIL | H+ + CHLOROPHYLL-B + NADPH -> NADP + CPD-7016 | plastid | 1.1.1.294 | - | -